Pathway: Microbial metabolism in diverse environments - Kocuria marina subsp. indica (part 1 of 2)
KEGG pathway kii01120
Organism: Kocuria marina subsp. indica (Prokaryotes > Bacteria > Actinomycetota > Kocuria)
Genes are placed on KEGG's reference pathway by orthology. The organism may not use every step.
Only part of this genome's gene assignments is listed here.
Class: Pathway map

Pentose phosphate pathway (Pentose phosphate cycle) (module M00004, complete in this genome):
1. beta-D-Glucose 6-phosphate <=> D-Glucono-1,5-lactone 6-phosphate. beta-D-Glucose 6-phosphate + NADP+ <=> D-Glucono-1,5-lactone 6-phosphate + NADPH + H+ (R02736, EC 1.1.1.363, 1.1.1.49). Catalysed by glucose-6-phosphate 1-dehydrogenase: KocCE7_06240. Alternatively: beta-D-Glucose 6-phosphate + NAD+ <=> D-Glucono-1,5-lactone 6-phosphate + NADH + H+ (R10907, EC 1.1.1.363). Catalysed by glucose-6-phosphate 1-dehydrogenase: KocCE7_06240.
2. D-Glucono-1,5-lactone 6-phosphate <=> 6-Phospho-D-gluconate. D-Glucono-1,5-lactone 6-phosphate + H2O <=> 6-Phospho-D-gluconate (R02035, EC 3.1.1.31). Catalysed by 6-phosphogluconolactonase: pgl (KocCE7_06230).
3. 6-Phospho-D-gluconate <=> D-Ribulose 5-phosphate. 6-Phospho-D-gluconate + NADP+ <=> D-Ribulose 5-phosphate + CO2 + NADPH + H+ (R01528, EC 1.1.1.44). Catalysed by 6-phosphogluconate dehydrogenase: gndA (KocCE7_07720). Alternatively: 6-Phospho-D-gluconate + NAD+ <=> D-Ribulose 5-phosphate + CO2 + NADH + H+ (R10221, EC 1.1.1.343). Catalysed by 6-phosphogluconate dehydrogenase: gndA.
4. D-Ribulose 5-phosphate <=> D-Xylulose 5-phosphate (R01529, EC 5.1.3.1). Catalysed by ribulose-phosphate 3-epimerase: rpe (KocCE7_05970).
5. From the product of step 3: D-Ribulose 5-phosphate <=> D-Ribose 5-phosphate. D-Ribose 5-phosphate <=> D-Ribulose 5-phosphate (R01056, EC 5.3.1.6). Catalysed by ribose 5-phosphate isomerase B: KocCE7_05605.
6. D-Ribose 5-phosphate + D-Xylulose 5-phosphate <=> Sedoheptulose 7-phosphate + D-Glyceraldehyde 3-phosphate. Sedoheptulose 7-phosphate + D-Glyceraldehyde 3-phosphate <=> D-Ribose 5-phosphate + D-Xylulose 5-phosphate (R01641, EC 2.2.1.1). Catalysed by transketolase: KocCE7_06255.
7. Sedoheptulose 7-phosphate + D-Glyceraldehyde 3-phosphate <=> D-Erythrose 4-phosphate + D-Fructose 6-phosphate (R08575, EC 2.2.1.2). Catalysed by transaldolase: tal (KocCE7_06250).
8. D-Erythrose 4-phosphate + D-Xylulose 5-phosphate <=> D-Fructose 6-phosphate + D-Glyceraldehyde 3-phosphate. D-Fructose 6-phosphate + D-Glyceraldehyde 3-phosphate <=> D-Erythrose 4-phosphate + D-Xylulose 5-phosphate (R01067, EC 2.2.1.1). Catalysed by transketolase: KocCE7_06255.
9. D-Fructose 6-phosphate <=> alpha-D-Glucose 6-phosphate. alpha-D-Glucose 6-phosphate <=> D-Fructose 6-phosphate (R13199, EC 5.3.1.9). Catalysed by glucose-6-phosphate isomerase: KocCE7_06245.
10. alpha-D-Glucose 6-phosphate <=> beta-D-Glucose 6-phosphate (R02739, EC 5.1.3.15, 5.3.1.9). Catalysed by glucose-6-phosphate 1-epimerase: KocCE7_01945; glucose-6-phosphate isomerase: KocCE7_06245.

Methylcitrate cycle (module M00982, complete in this genome):
1. Oxaloacetate + Propanoyl-CoA <=> 2-Methylcitrate. 2-Methylcitrate + CoA <=> Propanoyl-CoA + Oxaloacetate + H2O (R00931, EC 2.3.3.5). Catalysed by 2-methylcitrate synthase: KocCE7_08165.
2. 2-Methylcitrate <=> 2-Methyl-trans-aconitate. Reaction R11263.
3. 2-Methyl-trans-aconitate <=> (Z)-But-2-ene-1,2,3-tricarboxylate. Reaction R11264.
Alternative to steps 2-3: 2-Methylcitrate <=> (Z)-But-2-ene-1,2,3-tricarboxylate. 2-Methylcitrate <=> (Z)-But-2-ene-1,2,3-tricarboxylate + H2O (R04424, EC 4.2.1.79). Catalysed by 2-methylcitrate dehydratase: KocCE7_08155.
4. (Z)-But-2-ene-1,2,3-tricarboxylate <=> (2S,3R)-3-Hydroxybutane-1,2,3-tricarboxylate. (2S,3R)-3-Hydroxybutane-1,2,3-tricarboxylate <=> (Z)-But-2-ene-1,2,3-tricarboxylate + H2O (R04425, EC 4.2.1.99). Catalysed by aconitate hydratase A / 2-methylisocitrate dehydratase: acnA (KocCE7_07435).
5. (2S,3R)-3-Hydroxybutane-1,2,3-tricarboxylate <=> Succinate. (2S,3R)-3-Hydroxybutane-1,2,3-tricarboxylate <=> Pyruvate + Succinate (R00409, EC 4.1.3.30). Catalysed by isocitrate/methylisocitrate lyase: aceA (KocCE7_00985); methylisocitrate lyase: prpB (KocCE7_08160).
6. Succinate <=> Fumarate. Quinone + Succinate <=> Hydroquinone + Fumarate (R02164, EC 1.3.5.1). Catalysed by succinate dehydrogenase flavoprotein subunit: sdhA (KocCE7_03750), KocCE7_09600; succinate dehydrogenase iron-sulfur subunit: KocCE7_01155, KocCE7_03745, KocCE7_09605; succinate dehydrogenase cytochrome b subunit: KocCE7_01160, KocCE7_03755, sdhC (KocCE7_09590); succinate dehydrogenase membrane anchor subunit: KocCE7_09595.
7. Fumarate <=> (S)-Malate. (S)-Malate <=> Fumarate + H2O (R01082, EC 4.2.1.2). Catalysed by fumarate hydratase, class II: KocCE7_09380.
8. (S)-Malate <=> Oxaloacetate. (S)-Malate + NAD+ <=> Oxaloacetate + NADH + H+ (R00342, EC 1.1.1.37). Catalysed by malate dehydrogenase: KocCE7_04025. Alternatively: (S)-Malate + Quinone <=> Oxaloacetate + Hydroquinone (R00361, EC 1.1.5.4). Catalysed by malate dehydrogenase (quinone): KocCE7_05060.

Phosphate acetyltransferase-acetate kinase pathway, acetyl-CoA => acetate (module M00579, complete in this genome):
1. Acetyl-CoA <=> Acetyl phosphate. Acetyl-CoA + Orthophosphate <=> CoA + Acetyl phosphate (R00230, EC 2.3.1.8). Catalysed by phosphate acetyltransferase: KocCE7_00585.
2. Acetyl phosphate <=> Acetate. ATP + Acetate <=> ADP + Acetyl phosphate (R00315, EC 2.7.2.1). Catalysed by acetate kinase: KocCE7_00580.

Reductive pentose phosphate cycle (Calvin cycle) (module M00165, partly present):
1. CO2 + D-Ribulose 1,5-bisphosphate <=> 3-Phospho-D-glycerate. Reaction R00024.
2. 3-Phospho-D-glycerate <=> 3-Phospho-D-glyceroyl phosphate. ATP + 3-Phospho-D-glycerate <=> ADP + 3-Phospho-D-glyceroyl phosphate (R01512, EC 2.7.2.3). Catalysed by phosphoglycerate kinase: KocCE7_06215.
3. 3-Phospho-D-glyceroyl phosphate <=> D-Glyceraldehyde 3-phosphate. D-Glyceraldehyde 3-phosphate + Orthophosphate + NAD+ <=> 3-Phospho-D-glyceroyl phosphate + NADH + H+ (R01061, EC 1.2.1.12). Catalysed by glyceraldehyde 3-phosphate dehydrogenase (phosphorylating): gap (KocCE7_06210), KocCE7_10600.
4. D-Glyceraldehyde 3-phosphate <=> Glycerone phosphate (R01015, EC 5.3.1.1). Catalysed by triosephosphate isomerase (TIM): KocCE7_06220.
5. D-Glyceraldehyde 3-phosphate + Glycerone phosphate <=> D-Fructose 1,6-bisphosphate. D-Fructose 1,6-bisphosphate <=> Glycerone phosphate + D-Glyceraldehyde 3-phosphate (R01068, EC 4.1.2.13). Catalysed by fructose-bisphosphate aldolase, class II: fbaA (KocCE7_00835).
6. D-Fructose 1,6-bisphosphate <=> D-Fructose 6-phosphate. D-Fructose 1,6-bisphosphate + H2O <=> D-Fructose 6-phosphate + Orthophosphate (R00762, EC 3.1.3.11). Catalysed by fructose-1,6-bisphosphatase II: glpX (KocCE7_09365).
7. D-Fructose 6-phosphate + D-Glyceraldehyde 3-phosphate <=> D-Erythrose 4-phosphate + D-Xylulose 5-phosphate. Reaction R01067 (KocCE7_06255), as in step 8 of module M00004.
8. D-Erythrose 4-phosphate + Glycerone phosphate <=> Sedoheptulose 1,7-bisphosphate. Sedoheptulose 1,7-bisphosphate <=> Glycerone phosphate + D-Erythrose 4-phosphate (R01829, EC 4.1.2.13). Catalysed by fructose-bisphosphate aldolase, class II: fbaA.
9. From the product of step 7: D-Erythrose 4-phosphate + D-Fructose 6-phosphate <=> Sedoheptulose 7-phosphate + D-Glyceraldehyde 3-phosphate. Reaction R08575 (tal), as in step 7 of module M00004.
10. From the product of step 8: Sedoheptulose 1,7-bisphosphate <=> Sedoheptulose 7-phosphate. Reaction R01845.
11. Sedoheptulose 7-phosphate + D-Glyceraldehyde 3-phosphate <=> D-Ribose 5-phosphate + D-Xylulose 5-phosphate. Reaction R01641 (KocCE7_06255), as in step 6 of module M00004.
12. D-Ribose 5-phosphate <=> D-Ribulose 5-phosphate. Reaction R01056 (KocCE7_05605), as in step 5 of module M00004.
13. From the product of step 11: D-Xylulose 5-phosphate <=> D-Ribulose 5-phosphate. Reaction R01529 (rpe), as in step 4 of module M00004.
14. D-Ribulose 5-phosphate <=> D-Ribulose 1,5-bisphosphate. Reaction R01523.

Reductive citrate cycle (Arnon-Buchanan cycle) (module M00173, partly present):
1. Acetyl-CoA <=> Pyruvate. Reaction R01196 or R10866.
2. Pyruvate <=> Phosphoenolpyruvate. Reaction R00199 or R00206.
3. Phosphoenolpyruvate <=> Oxaloacetate. Reaction R00345.
Alternative to steps 2-3: Pyruvate <=> Oxaloacetate. ATP + Pyruvate + HCO3- <=> ADP + Orthophosphate + Oxaloacetate (R00344, EC 6.4.1.1). Catalysed by pyruvate carboxylase: KocCE7_07910.
4. Oxaloacetate <=> (S)-Malate. Reaction R00342 (KocCE7_04025), as in step 8 of module M00982.
5. (S)-Malate <=> Fumarate. Reaction R01082 (KocCE7_09380), as in step 7 of module M00982.
6. Fumarate <=> Succinate. Reaction R02164 (sdhA, KocCE7_09600, KocCE7_01155, KocCE7_03745, KocCE7_09605, KocCE7_01160, KocCE7_03755, sdhC, KocCE7_09595), as in step 6 of module M00982.
7. Succinate <=> Succinyl-CoA. ATP + Succinate + CoA <=> ADP + Orthophosphate + Succinyl-CoA (R00405, EC 6.2.1.5). Catalysed by succinyl-CoA synthetase alpha subunit: sucD (KocCE7_09720); succinyl-CoA synthetase beta subunit: KocCE7_09725.
8. Succinyl-CoA <=> 2-Oxoglutarate. Reaction R01197.
9. 2-Oxoglutarate <=> Isocitrate. Isocitrate + NADP+ <=> 2-Oxoglutarate + CO2 + NADPH + H+ (R00267, EC 1.1.1.42). Catalysed by isocitrate dehydrogenase: KocCE7_04035.
10. Isocitrate <=> cis-Aconitate. Isocitrate <=> cis-Aconitate + H2O (R01900, EC 4.2.1.3). Catalysed by aconitate hydratase: acnA.
11. cis-Aconitate <=> Citrate. Citrate <=> cis-Aconitate + H2O (R01325, EC 4.2.1.3). Catalysed by aconitate hydratase: acnA.
12. Citrate <=> (3S)-Citryl-CoA. Reaction R01322.
13. (3S)-Citryl-CoA <=> Oxaloacetate + Acetyl-CoA. Reaction R00354.

Phenylacetate degradation, phenylaxetate => acetyl-CoA/succinyl-CoA (module M00878, partly present):
1. Phenylacetic acid <=> Phenylacetyl-CoA. ATP + Phenylacetic acid + CoA <=> AMP + Diphosphate + Phenylacetyl-CoA (R02539, EC 6.2.1.30). Catalysed by phenylacetate-CoA ligase: KocCE7_00965.
2. Phenylacetyl-CoA <=> 2-(1,2-Epoxy-1,2-dihydrophenyl)acetyl-CoA. Phenylacetyl-CoA + Oxygen + NADPH + H+ <=> 2-(1,2-Epoxy-1,2-dihydrophenyl)acetyl-CoA + H2O + NADP+ (R09838, EC 1.14.13.149). Catalysed by ring-1,2-phenylacetyl-CoA epoxidase subunit PaaA: KocCE7_00955; ring-1,2-phenylacetyl-CoA epoxidase subunit PaaB: KocCE7_00950; ring-1,2-phenylacetyl-CoA epoxidase subunit PaaC: paaI (KocCE7_00945); ring-1,2-phenylacetyl-CoA epoxidase subunit PaaD: paaJ (KocCE7_00940); ring-1,2-phenylacetyl-CoA epoxidase subunit PaaE: paaK (KocCE7_00935).
3. 2-(1,2-Epoxy-1,2-dihydrophenyl)acetyl-CoA <=> 2-Oxepin-2(3H)-ylideneacetyl-CoA (R09837, EC 5.3.3.18). Catalysed by 2-(1,2-epoxy-1,2-dihydrophenyl)acetyl-CoA isomerase: KocCE7_01460.
4. 2-Oxepin-2(3H)-ylideneacetyl-CoA <=> 3-Oxo-5,6-dehydrosuberyl-CoA semialdehyde. 2-Oxepin-2(3H)-ylideneacetyl-CoA + H2O <=> 3-Oxo-5,6-dehydrosuberyl-CoA semialdehyde (R09836, EC 3.3.2.12). Catalysed by oxepin-CoA hydrolase / 3-oxo-5,6-dehydrosuberyl-CoA semialdehyde dehydrogenase: paaZ (KocCE7_00975).
5. 3-Oxo-5,6-dehydrosuberyl-CoA semialdehyde <=> 3-Oxo-5,6-dehydrosuberyl-CoA. 3-Oxo-5,6-dehydrosuberyl-CoA semialdehyde + NADP+ + H2O <=> 3-Oxo-5,6-dehydrosuberyl-CoA + NADPH + H+ (R09820, EC 1.2.1.91). Catalysed by oxepin-CoA hydrolase / 3-oxo-5,6-dehydrosuberyl-CoA semialdehyde dehydrogenase: paaZ.
6. 3-Oxo-5,6-dehydrosuberyl-CoA <=> 5-Carboxy-2-pentenoyl-CoA. 3-Oxo-5,6-dehydrosuberyl-CoA + CoA <=> 5-Carboxy-2-pentenoyl-CoA + Acetyl-CoA (R09839, EC 2.3.1.223). Catalysed by 2-(1,2-epoxy-1,2-dihydrophenyl)acetyl-CoA isomerase: KocCE7_01460.
7. 5-Carboxy-2-pentenoyl-CoA <=> (3S)-3-Hydroxyadipyl-CoA. 5-Carboxy-2-pentenoyl-CoA + H2O <=> (3S)-3-Hydroxyadipyl-CoA (R06942, EC 4.2.1.17). Catalysed by enoyl-CoA hydratase: KocCE7_00710.
8. (3S)-3-Hydroxyadipyl-CoA <=> 3-Oxoadipyl-CoA. (3S)-3-Hydroxyadipyl-CoA + NAD+ <=> 3-Oxoadipyl-CoA + NADH + H+ (R06941, EC 1.1.1.157). Catalysed by 3-hydroxybutyryl-CoA dehydrogenase: KocCE7_02575, KocCE7_10530.
9. 3-Oxoadipyl-CoA <=> Succinyl-CoA. Reaction R00829.

Ectoine biosynthesis, aspartate => ectoine (module M00033, partly present):
1. L-Aspartate <=> 4-Phospho-L-aspartate. ATP + L-Aspartate <=> ADP + 4-Phospho-L-aspartate (R00480, EC 2.7.2.4). Catalysed by aspartate kinase: KocCE7_01265.
2. 4-Phospho-L-aspartate <=> L-Aspartate 4-semialdehyde. L-Aspartate 4-semialdehyde + Orthophosphate + NADP+ <=> 4-Phospho-L-aspartate + NADPH + H+ (R02291, EC 1.2.1.11). Catalysed by aspartate-semialdehyde dehydrogenase: asd (KocCE7_02905).
3. L-Aspartate 4-semialdehyde <=> L-2,4-Diaminobutanoate. Reaction R06977.
4. L-2,4-Diaminobutanoate <=> N(gamma)-Acetyldiaminobutyrate. Reaction R06978.
5. N(gamma)-Acetyldiaminobutyrate <=> Ectoine. N(gamma)-Acetyldiaminobutyrate <=> H2O + Ectoine (R06979, EC 4.2.1.108). Catalysed by L-ectoine synthase: KocCE7_07310.

Assimilatory sulfate reduction, sulfate => H2S (module M00176, partly present):
1. Sulfate <=> Adenylyl sulfate. ATP + Sulfate <=> Diphosphate + Adenylyl sulfate (R00529, EC 2.7.7.4). Catalysed by sulfate adenylyltransferase subunit 1: KocCE7_02720; sulfate adenylyltransferase subunit 2: cysD (KocCE7_02715).
2. Adenylyl sulfate <=> 3'-Phosphoadenylyl sulfate. Reaction R00509.
3. 3'-Phosphoadenylyl sulfate <=> Sulfite. Thioredoxin + 3'-Phosphoadenylyl sulfate <=> Thioredoxin disulfide + Sulfite + Adenosine 3',5'-bisphosphate (R02021, EC 1.8.4.8). Catalysed by phosphoadenosine phosphosulfate reductase: KocCE7_02710.
4. Sulfite <=> Hydrogen sulfide. Hydrogen sulfide + 6 Oxidized ferredoxin + 3 H2O <=> Sulfite + 6 Reduced ferredoxin + 6 H+ (R00859, EC 1.8.7.1). Catalysed by sulfite reductase (ferredoxin): KocCE7_02705.

Denitrification, nitrate => nitrogen (module M00529, partly present):
1. Nitrate <=> Nitrite. Nitrite + Acceptor + H2O <=> Nitrate + Reduced acceptor (R00798, EC 1.7.99.-). Catalysed by nitrate reductase / nitrite oxidoreductase, alpha subunit: KocCE7_10825; nitrate reductase / nitrite oxidoreductase, beta subunit: narH (KocCE7_10820); nitrate reductase gamma subunit: narI (KocCE7_10810).
2. Nitrite <=> Nitric oxide. Nitric oxide + H2O + Ferricytochrome c <=> Nitrite + Ferrocytochrome c + H+ (R00783, EC 1.7.2.1). Catalysed by nitrite reductase (NO-forming): KocCE7_10850. Alternatively: Nitric oxide + H2O + Oxidized azurin <=> Nitrite + Reduced azurin + H+ (R00785, EC 1.7.2.1). Catalysed by nitrite reductase (NO-forming): KocCE7_10850.
3. Nitric oxide <=> Nitrous oxide. Reaction R00294.
4. Nitrous oxide <=> Nitrogen. Reaction R02804.

Homoprotocatechuate degradation, homoprotocatechuate => 2-oxohept-3-enedioate (module M00533, partly present):
1. 3,4-Dihydroxyphenylacetate <=> 2-Hydroxy-5-carboxymethylmuconate semialdehyde. Reaction R03303.
2. 2-Hydroxy-5-carboxymethylmuconate semialdehyde <=> 5-Carboxymethyl-2-hydroxymuconate. 2-Hydroxy-5-carboxymethylmuconate semialdehyde + NAD+ + H2O <=> 5-Carboxymethyl-2-hydroxymuconate + NADH + H+ (R04418, EC 1.2.1.60). Catalysed by 5-carboxymethyl-2-hydroxymuconic-semialdehyde dehydrogenase: hpaE (KocCE7_11965).
3. 5-Carboxymethyl-2-hydroxymuconate <=> 5-Carboxy-2-oxohept-3-enedioate. Reaction R04379.
4. 5-Carboxy-2-oxohept-3-enedioate <=> 2-Hydroxyhepta-2,4-dienedioate. 5-Carboxy-2-oxohept-3-enedioate <=> 2-Hydroxyhepta-2,4-dienedioate + CO2 (R04380, EC 4.1.1.68). Catalysed by 5-oxopent-3-ene-1,2,5-tricarboxylate decarboxylase / 2-hydroxyhepta-2,4-diene-1,7-dioate isomerase: KocCE7_11975.
5. 2-Hydroxyhepta-2,4-dienedioate <=> 2-Oxohept-3-enedioate. 2-Oxohept-3-enedioate <=> 2-Hydroxyhepta-2,4-dienedioate (R04134, EC 5.3.3.-). Catalysed by 5-oxopent-3-ene-1,2,5-tricarboxylate decarboxylase / 2-hydroxyhepta-2,4-diene-1,7-dioate isomerase: KocCE7_11975.

Dissimilatory nitrate reduction, nitrate => ammonia (module M00530, partly present):
1. Nitrate <=> Nitrite. Reaction R00798 (KocCE7_10825, narH, narI), as in step 1 of module M00529. Alternatively: Nitrate + Hydroquinone <=> Nitrite + Quinone + H2O (R09497, EC 1.7.5.1). Catalysed by nitrate reductase / nitrite oxidoreductase, alpha subunit: KocCE7_10825; nitrate reductase / nitrite oxidoreductase, beta subunit: narH; nitrate reductase gamma subunit: narI.
2. Nitrite <=> Ammonia. Ammonia + 3 NAD+ + 2 H2O <=> Nitrite + 3 NADH + 3 H+ (R00787, EC 1.7.1.15). Catalysed by nitrite reductase (NADH) small subunit: KocCE7_05700.

Catechol ortho-cleavage, catechol => 3-oxoadipate (module M00568, partly present):
1. Catechol <=> cis,cis-Muconate. Reaction R00817.
2. cis,cis-Muconate <=> (S)-5-Oxo-2,5-dihydrofuran-2-acetate. Reaction R06989.
3. (S)-5-Oxo-2,5-dihydrofuran-2-acetate <=> 2-Oxo-2,3-dihydrofuran-5-acetate (R06990, EC 5.3.3.4). Catalysed by muconolactone D-isomerase: catC (KocCE7_01900).
4. 2-Oxo-2,3-dihydrofuran-5-acetate <=> 3-Oxoadipate. 2-Oxo-2,3-dihydrofuran-5-acetate + H2O <=> 3-Oxoadipate (R02991, EC 3.1.1.24). Catalysed by 3-oxoadipate enol-lactonase: KocCE7_03110.

Further reactions:
Acetyl-CoA <=> Malonyl-CoA. ATP + Acetyl-CoA + HCO3- <=> ADP + Orthophosphate + Malonyl-CoA (R00742, EC 6.4.1.2). Catalysed by acetyl-CoA/propionyl-CoA/long-chain acyl-CoA carboxylase, biotin carboxylase, biotin carboxyl carrier protein: KocCE7_09150, KocCE7_11490.
3-Hydroxypropionyl-CoA <=> Propenoyl-CoA. 3-Hydroxypropionyl-CoA <=> Propenoyl-CoA + H2O (R03045, EC 4.2.1.17). Catalysed by enoyl-CoA hydratase: KocCE7_00710.
Propanoyl-CoA <=> (S)-Methylmalonyl-CoA. ATP + Propanoyl-CoA + HCO3- <=> ADP + Orthophosphate + (S)-Methylmalonyl-CoA (R01859, EC 6.4.1.3). Catalysed by acetyl-CoA/propionyl-CoA/long-chain acyl-CoA carboxylase, biotin carboxylase, biotin carboxyl carrier protein: KocCE7_09150, KocCE7_11490; propionyl-CoA/long-chain acyl-CoA carboxylase carboxyl transferase subunit: KocCE7_09080.
Crotonoyl-CoA <=> (S)-3-Hydroxybutanoyl-CoA. (S)-3-Hydroxybutanoyl-CoA <=> Crotonoyl-CoA + H2O (R03026, EC 4.2.1.17). Catalysed by enoyl-CoA hydratase: KocCE7_00710.
Acetoacetyl-CoA <=> Acetyl-CoA. 2 Acetyl-CoA <=> CoA + Acetoacetyl-CoA (R00238, EC 2.3.1.9). Catalysed by acetyl-CoA C-acetyltransferase: KocCE7_01050, KocCE7_09040.
Catechol <=> 2-Hydroxymuconate semialdehyde. Catechol + Oxygen <=> 2-Hydroxymuconate semialdehyde (R00816, EC 1.13.11.2). Catalysed by catechol 2,3-dioxygenase: KocCE7_10755.
4-Methylcatechol <=> 2-Hydroxy-5-methyl-cis,cis-muconic semialdehyde. 4-Methylcatechol + Oxygen <=> 2-Hydroxy-5-methyl-cis,cis-muconic semialdehyde (R05295, EC 1.13.11.2). Catalysed by catechol 2,3-dioxygenase: KocCE7_10755.
Oxaloacetate + Acetyl-CoA <=> Citrate. Citrate + CoA <=> Acetyl-CoA + H2O + Oxaloacetate (R00351, EC 2.3.3.1, 2.3.3.5). Catalysed by citrate synthase: KocCE7_04160; 2-methylcitrate synthase: KocCE7_08165.
Isocitrate <=> Oxalosuccinate. Isocitrate + NADP+ <=> Oxalosuccinate + NADPH + H+ (R01899, EC 1.1.1.42). Catalysed by isocitrate dehydrogenase: KocCE7_04035.
Oxalosuccinate <=> 2-Oxoglutarate. Oxalosuccinate <=> 2-Oxoglutarate + CO2 (R00268, EC 1.1.1.42). Catalysed by isocitrate dehydrogenase: KocCE7_04035.
2-Oxoglutarate <=> L-Glutamate. L-Glutamate + NADP+ + H2O <=> 2-Oxoglutarate + Ammonia + NADPH + H+ (R00248, EC 1.4.1.13, 1.4.1.4). Catalysed by glutamate dehydrogenase (NADP+): KocCE7_02430; glutamate synthase (NADPH) large chain: gltB (KocCE7_06065); glutamate synthase (NADPH) small chain: KocCE7_06070.
5-Aminopentanoate <=> 5-Oxopentanoate. 5-Aminopentanoate + 2-Oxoglutarate <=> 5-Oxopentanoate + L-Glutamate (R02274, EC 2.6.1.48). Catalysed by 4-aminobutyrate aminotransferase / (S)-3-amino-2-methylpropionate transaminase / 5-aminovalerate transaminase: gabT (KocCE7_10475).
5-Oxopentanoate <=> Glutarate. 5-Oxopentanoate + NAD+ + H2O <=> Glutarate + NADH + H+ (R02401, EC 1.2.1.20). Catalysed by succinate-semialdehyde dehydrogenase / glutarate-semialdehyde dehydrogenase: KocCE7_10460, KocCE7_10470, KocCE7_10665.
Glutaryl-CoA <=> Crotonoyl-CoA. Glutaryl-CoA + Electron-transferring flavoprotein <=> Crotonoyl-CoA + Reduced electron-transferring flavoprotein + CO2 (R02488, EC 1.3.8.6). Catalysed by glutaryl-CoA dehydrogenase: KocCE7_00315, KocCE7_02560, KocCE7_08935, KocCE7_11385.
Glycine <=> L-Serine. 5,10-Methylenetetrahydrofolate + Glycine + H2O <=> Tetrahydrofolate + L-Serine (R00945, EC 2.1.2.1). Catalysed by glycine hydroxymethyltransferase: KocCE7_09645.
L-Serine <=> Hydroxypyruvate. L-Serine + Glyoxylate <=> Hydroxypyruvate + Glycine (R00588, EC 2.6.1.45). Catalysed by alanine-glyoxylate transaminase / serine-glyoxylate transaminase / serine-pyruvate transaminase: KocCE7_10770.
Hydroxypyruvate <=> D-Glycerate. D-Glycerate + NAD+ <=> Hydroxypyruvate + NADH + H+ (R01388, EC 1.1.1.26). Catalysed by glyoxylate reductase: KocCE7_00215.
D-Glycerate <=> 2-Phospho-D-glycerate. D-Glycerate + ATP <=> 2-Phospho-D-glycerate + ADP (R08572, EC 2.7.1.165). Catalysed by glycerate 2-kinase: KocCE7_10690.
2-Phospho-D-glycerate <=> Phosphoenolpyruvate. 2-Phospho-D-glycerate <=> Phosphoenolpyruvate + H2O (R00658, EC 4.2.1.11). Catalysed by enolase 1/2/3: KocCE7_09535.
p-Tolualdehyde <=> Toluate. p-Tolualdehyde + NADP+ + H2O <=> Toluate + NADPH + H+ (R05289, EC 1.2.1.28). Catalysed by benzaldehyde dehydrogenase (NAD): KocCE7_00410.
2-Methylbenzaldehyde <=> o-Toluate. 2-Methylbenzaldehyde + NADP+ + H2O <=> o-Toluate + NADPH + H+ (R05663, EC 1.2.1.28). Catalysed by benzaldehyde dehydrogenase (NAD): KocCE7_00410.
3-Methylbenzaldehyde <=> m-Methylbenzoate. 3-Methylbenzaldehyde + NADP+ + H2O <=> m-Methylbenzoate + NADPH + H+ (R05664, EC 1.2.1.28). Catalysed by benzaldehyde dehydrogenase (NAD): KocCE7_00410.
Acetate <=> Acetyl-CoA. ATP + Acetate + CoA <=> AMP + Diphosphate + Acetyl-CoA (R00235, EC 6.2.1.1). Catalysed by acetyl-CoA synthetase: KocCE7_00795, KocCE7_01170, acs (KocCE7_02290).
10-Formyltetrahydrofolate <=> 5,10-Methenyltetrahydrofolate. 5,10-Methenyltetrahydrofolate + H2O <=> 10-Formyltetrahydrofolate + H+ (R01655, EC 3.5.4.9). Catalysed by methylenetetrahydrofolate dehydrogenase (NADP+) / methenyltetrahydrofolate cyclohydrolase: KocCE7_09640.
